Pyrimidine metabolism in an organism or community that the file does not name
Subsystem of AAA028I14 (joshamilton/Hamilton_acI_2017), a genome-scale metabolic model of an organism or community that the file does not name. It holds 17 reactions and 14 genes.
The model file names no subsystems; reactions are grouped by the subsystem or pathway that their identifiers have in BiGG, VMH, KEGG or MetaCyc, so a group may be only a fragment of its pathway.

- L-Aspartate + Carbamoylphosphate → N-Carbamoyl-L-aspartate in the cytosol. Carbamoyl-phosphate:L-aspartate carbamoyltransferase (EC 2.1.3.2), encoded by AAA028I14_CDS_1187.
- S-Dihydroorotate ⇌ N-Carbamoyl-L-aspartate in the cytosol. (S)-Dihydroorotate amidohydrolase (EC 3.5.2.3), encoded by AAA028I14_CDS_1186.
- UTP ⇌ CTP in the cytosol. UTP:ammonia ligase(ADP-forming) (EC 6.3.4.2), encoded by AAA028I14_CDS_1596.
- Uracil + PRPP → UMP in the cytosol. UMP:pyrophosphate phosphoribosyltransferase (EC 2.4.2.9), encoded by AAA028I14_CDS_1188 and AAA028I14_CDS_1188.
- UMP → Uridine in the cytosol. Uridine 5'-monophosphate phosphohydrolase (EC 3.1.3.5), encoded by AAA028I14_CDS_1008.
- Uracil + ribose-5-phosphate → Pseudouridine 5'-phosphate in the cytosol. Uracil hydro-lyase (adding D-ribose 5-phosphate) (EC 3.2.-.-, 4.2.1.70), encoded by (unknown gene and AAA028I14_CDS_990) or unknown genes and AAA028I14_CDS_1091 and unknown gene and AAA028I14_CDS_1589).
- S-Dihydroorotate → Orotate in the cytosol. (S)-Dihydroorotate:oxygen oxidoreductase (EC 1.3.3.1, 1.3.98.1), encoded by AAA028I14_CDS_1183 and AAA028I14_CDS_1182.
- PRPP + Orotate → Orotidylic acid in the cytosol. Orotidine-5'-phosphate:pyrophosphate phosphoribosyltransferase (EC 2.4.2.10), encoded by AAA028I14_CDS_967.
- Orotidylic acid → UMP in the cytosol. Orotidine-5'-phosphate carboxy-lyase (EC 4.1.1.23), encoded by AAA028I14_CDS_1181.
- CMP → Cytidine in the cytosol. Cytidine-5'-monophosphate phosphohydrolase (EC 3.1.3.5, 3.1.3.91), encoded by AAA028I14_CDS_1008.
- dCMP → Deoxycytidine in the cytosol. 2'-Deoxycytidine 5'-monophosphate phosphohydrolase (EC 3.1.3.-, 3.1.3.5), encoded by AAA028I14_CDS_1008.
- trdox ⇌ trdrd in the cytosol. TRDR (EC 1.6.4.5, 1.8.1.9), encoded by AAA028I14_CDS_1435.
- UTP → CTP in the cytosol. UTP:ammonia ligase(ADP-forming) (EC 6.3.4.2), encoded by AAA028I14_CDS_1596.
- Deoxyuridine ⇌ dUMP in the cytosol. ATP:deoxyuridine 5'-phosphotransferase (EC 2.7.1.21), encoded by AAA028I14_CDS_1557.
- dUMP → Deoxyuridine in the cytosol. 5'-nucleotidase (dUMP) (EC 3.1.3.5), encoded by AAA028I14_CDS_1008.
- Thymidine ⇌ dTMP in the cytosol. ATP:thymidine 5'-phosphotransferase (EC 2.7.1.21), encoded by AAA028I14_CDS_1557.
- dTMP → Thymidine in the cytosol. Thymidylate 5'-phosphohydrolase (EC 3.1.3.35, 3.1.3.5), encoded by AAA028I14_CDS_1008.

Genes: AAA028I14_CDS_1187, AAA028I14_CDS_1557, AAA028I14_CDS_1181, AAA028I14_CDS_1596, AAA028I14_CDS_1188, AAA028I14_CDS_990, AAA028I14_CDS_1091, AAA028I14_CDS_1589, AAA028I14_CDS_1183, AAA028I14_CDS_1182, AAA028I14_CDS_1008, AAA028I14_CDS_1186, AAA028I14_CDS_1435, AAA028I14_CDS_967